2702.517 (emmamglass/bacterialvaginosis_interactions): Exchange and demand reactions
Organism: Gardnerella vaginalis
98 reactions.

Boundary reactions, extracellular, both ways: Tetradecenoyl-CoA; L-met-L-ala; Selenite; Cl-; fe3; tetracosanoate; Co3+; Farnesyldiphosphate; Farnesylfarnesylgeraniol; Selenocysteine; Tetrathionate; Oxaloacetate; dAMP; TPP; Malonyl-CoA; fructoselysine; hexadecanoyl-acp; Ala-Ala; L-alanine-D-glutamate-meso-2,6-diaminoheptanedioate-D-alanine; Ca2+; Sphinganine 1-phosphate; UDP-N-acetylglucosamine; L-ala-L-leu; L-ala-L-gln; 3MOP; 5-Methyltetrahydrofolate; K+; Dethiobiotin; Acetyl-ACP; Celloheptaose; FADH2; Mn2+; L-Prolinylglycine; Catechol; Na+; 3-Methyl-2-oxobutanoate; L-ala-L-his; Mg; Supraene; Citrate; Sulfite; H2O; methymenaquinol 7; H+; L-Alanine; L-Arginine; L-Asparagine; L-Aspartate; L-Cysteine; L-Glutamine; L-Glutamate; Glycine; L-Histidine; L-Isoleucine; L-Leucine; L-Lysine; L-Methionine; L-Phenylalanine; L-Proline; L-Serine; L-Threonine; L-Tryptophan; L-Tyrosine; L-Valine; D-Glucose; Co2+; Fe2+; Dihydropteroate; Galactose; Phosphopantetheine; 4MOP; Quinolinate; Dephospho-CoA; Putrescine; N-Acetylputrescine; Succinate; Niacin; 4-Hydroxybutanoate; Pantoate; Prephenate; 2-Hydroxybutyrate; PACT; LL-2,6-Diaminopimelate; Citrulline; 5-10-Methylenetetrahydrofolate; 2-Dehydropantoate; N-Acetyl-D-glucosamine1-phosphate; FAD; NH3; Nitrite; Sarcosine; L-Malate; Sulfate; Selenate; O2; 6-hydroxymethyl dihydropterin; N2.

Boundary reactions, cytosol, leaves the system: Biomass.